Cardiolipin Biosynthesis CL(i-12:0/a-17:0/i-16:0/i-22:0)[rac] (SMP0420133)

Organism: Mus musculus
Category: Metabolite Pathway / Metabolic

Summary:
Cardiolipin (CL) is an important component of the inner mitochondrial membrane where it constitutes about 20% of the total lipid composition. It is essential for the optimal function of numerous enzymes that are involved in mitochondrial energy metabolism (Wikipedia). Cardiolipin biosynthesis occurs mainly in the mitochondria, but there also exists an alternative synthesis route for CDP-diacylglycerol that takes place in the endoplasmic reticulum. This second route may supplement this pathway. All membrane-localized enzymes are coloured dark green in the image. First, dihydroxyacetone phosphate (or glycerone phosphate) from glycolysis is used by the cytosolic enzyme glycerol-3-phosphate dehydrogenase [NAD(+)] to synthesize sn-glycerol 3-phosphate. Second, the mitochondrial outer membrane enzyme glycerol-3-phosphate acyltransferase esterifies an acyl-group to the sn-1 position of sn-glycerol 3-phosphate to form 1-acyl-sn-glycerol 3-phosphate (lysophosphatidic acid or LPA). Third, the enzyme 1-acyl-sn-glycerol-3-phosphate acyltransferase converts LPA into phosphatidic acid (PA or 1,2-diacyl-sn-glycerol 3-phosphate) by esterifying an acyl-group to the sn-2 position of the glycerol backbone. PA is then transferred to the inner mitochondrial membrane to continue cardiolipin synthesis. Fourth, magnesium-dependent phosphatidate cytidylyltransferase catalyzes the conversion of PA into CDP-diacylglycerol. Fifth, CDP-diacylglycerol--glycerol-3-phosphate 3-phosphatidyltransferase synthesizes phosphatidylglycerophosphate (PGP). Sixth, phosphatidylglycerophosphatase and protein-tyrosine phosphatase dephosphorylates PGP to form phosphatidylglycerol (PG). Last, cardiolipin synthase catalyzes the synthesis of cardiolipin by transferring a phosphatidyl group from a second CDP-diacylglycerol to PG. It requires a divalent metal cation cofactor.

Reactions among these elements:
1. Dihydroxyacetone phosphate + NADH => Glycerol 3-phosphate + NAD; enzyme: Glycerol-3-phosphate dehydrogenase [NAD(+)], cytoplasmic (Gpd1)
2. Isododecanoyl-CoA + Glycerol 3-phosphate => Coenzyme A + LysoPA(i-12:0/0:0); enzyme: Glycerol-3-phosphate acyltransferase
3. LysoPA(i-12:0/0:0) + Anteisoheptadecanoyl-CoA => PA(i-12:0/a-17:0) + Coenzyme A; enzyme: 1-Acyl-sn-glycerol-3-phosphate acyltransferase epsilon
4. Cytidine triphosphate + PA(i-12:0/a-17:0) => Pyrophosphate + CDP-DG(i-12:0/a-17:0); enzyme: Phosphatidate cytidylyltransferase 2
5. CDP-DG(i-12:0/a-17:0) + Glycerol 3-phosphate => PGP(i-12:0/a-17:0) + Cytidine monophosphate; enzyme: CDP-diacylglycerol--glycerol-3-phosphate 3-phosphatidyltransferase, mitochondrial

Proteins:
Glycerol-3-phosphate dehydrogenase [NAD(+)], cytoplasmic (Gpd1, P13707); Glycerol-3-phosphate dehydrogenase [NAD(+)], cytoplasmic (Gpd1, Q5DTS5); 1-Acyl-sn-glycerol-3-phosphate acyltransferase epsilon (Agpat5, Q9D1E8); 1-acyl-sn-glycerol-3-phosphate acyltransferase epsilon (Agpat5, Q8CGN6); Phosphatidate cytidylyltransferase 2 (Cds2, Q99L43); Phosphatidate cytidylyltransferase 2 (Cds2, Q6NSU1); CDP-diacylglycerol--glycerol-3-phosphate 3-phosphatidyltransferase, mitochondrial (Pgs1, Q8BHF7); CDP-diacylglycerol--glycerol-3-phosphate 3-phosphatidyltransferase, mitochondrial (Pgs1, Q8R4R7); Phosphatidylglycerophosphatase and protein-tyrosine phosphatase 1 (Ptpmt1, Q66GT5); Phosphatidylglycerophosphatase and protein-tyrosine phosphatase 1 (Ptpmt1, Q9D622); Glycerol-3-phosphate acyltransferase; Cardiolipin synthase

Genes in the diagram:
Gpam, Crls1

Metabolites:
Anteisoheptadecanoyl-CoA; CDP-DG(i-12:0/a-17:0); CDP-DG(i-16:0/i-22:0); Coenzyme A; Cytidine monophosphate; Cytidine triphosphate; Dihydroxyacetone phosphate; Glycerol 3-phosphate; Hydrogen Ion; Isododecanoyl-CoA; LysoPA(i-12:0/0:0); NAD; NADH; PA(i-12:0/a-17:0); PG(16:0/16:0); PGP(i-12:0/a-17:0); Phosphate; Pyrophosphate; Water

References:
PMID 3027100, PMID 3755721, PMID 3015943, PMID 1721057, PMID 16682971, PMID 16141072